# Cardiolipin Biosynthesis CL(i-13:0/i-16:0/i-19:0/24:0) (SMP0444324)

Organism: Homo sapiens
Category: Metabolite Pathway / Metabolic

## Description
Cardiolipin (CL) is an important component of the inner mitochondrial membrane where it constitutes about 20% of the total lipid composition. It is essential for the optimal function of numerous enzymes that are involved in mitochondrial energy metabolism (Wikipedia). Cardiolipin biosynthesis occurs mainly in the mitochondria, but there also exists an alternative synthesis route for CDP-diacylglycerol that takes place in the endoplasmic reticulum. This second route may supplement this pathway. All membrane-localized enzymes are coloured dark green in the image. First, dihydroxyacetone phosphate (or glycerone phosphate) from glycolysis is used by the cytosolic enzyme glycerol-3-phosphate dehydrogenase [NAD(+)] to synthesize sn-glycerol 3-phosphate. Second, the mitochondrial outer membrane enzyme glycerol-3-phosphate acyltransferase esterifies an acyl-group to the sn-1 position of sn-glycerol 3-phosphate to form 1-acyl-sn-glycerol 3-phosphate (lysophosphatidic acid or LPA). Third, the enzyme 1-acyl-sn-glycerol-3-phosphate acyltransferase converts LPA into phosphatidic acid (PA or 1,2-diacyl-sn-glycerol 3-phosphate) by esterifying an acyl-group to the sn-2 position of the glycerol backbone. PA is then transferred to the inner mitochondrial membrane to continue cardiolipin synthesis. Fourth, magnesium-dependent phosphatidate cytidylyltransferase catalyzes the conversion of PA into CDP-diacylglycerol. Fifth, CDP-diacylglycerol--glycerol-3-phosphate 3-phosphatidyltransferase synthesizes phosphatidylglycerophosphate (PGP). Sixth, phosphatidylglycerophosphatase and protein-tyrosine phosphatase dephosphorylates PGP to form phosphatidylglycerol (PG). Last, cardiolipin synthase catalyzes the synthesis of cardiolipin by transferring a phosphatidyl group from a second CDP-diacylglycerol to PG. It requires a divalent metal cation cofactor.

## References
PMID 16678169, PMID 21173190, PMID 22409430, PMID 16460752, PMID 24549054, PMID 7772607, PMID 14702039, PMID 17974005